ML_bin_33_pep (JianfengLiu1/Biohydrogen_GEMs_iMeta): Fructose and mannose metabolism
Organism: an organism or community that the file does not name
6 reactions and 5 genes.
The model file names no subsystems; reactions are grouped by the subsystem or pathway that their identifiers have in BiGG, VMH, KEGG or MetaCyc, so a group may be only a fragment of its pathway.

reaction | equation | compartment | EC | gene rule | PMID
CD6P | CTP + D-Fructose 6-phosphate → CDP + D-Fructose 1,6-bisphosphate + H+ | cytosol | - | ML_bin_33_GM001535 | -
D Fructose 1 phosphate D glyceraldehyde 3 phosphate lyase | D-Fructose 1-phosphate ⇌ Dihydroxyacetone phosphate + D-Glyceraldehyde | cytosol | 4.1.2.13 | ML_bin_33_GM002000 | -
ID6P | D-Fructose 6-phosphate + ITP → D-Fructose 1,6-bisphosphate + H+ + IDP | cytosol | - | ML_bin_33_GM001535 | -
Mannose 1 phosphate guanylyltransferase | GTP + H+ + D-Mannose 1-phosphate → GDP-D-mannose + Diphosphate | cytosol | 2.7.7.13 | ML_bin_33_GM000798 or ML_bin_33_GM001867 | -
D sorbitol dehydrogenase  D fructose producing | NAD+ + D-Sorbitol → D-Fructose + H+ + NADH | cytosol | 1.1.1.14, 1.1.1.15 | ML_bin_33_GM000575 | -
UTP:D-fructose-6-phosphate 1-phosphotransferase EC:2.7.1.11 | D-Fructose 6-phosphate + UTP → D-Fructose 1,6-bisphosphate + H+ + UDP | cytosol | - | ML_bin_33_GM001535 | -